One subsystem of AGORA 1.03 Bifidobacterium longum longum ATCC 55813, a genome-scale metabolic model of Bifidobacterium longum longum ATCC 55813: 18 reactions and 13 genes.

1. 1,4-beta-D-Glucan glucohydrolase, EC 3.2.1.21, 3.2.1.74
   cellobiose + H2O → 2 D-glucose  (cytosol)
   Genes: 548480.3.peg.1357 or 548480.3.peg.1628 or 548480.3.peg.776

2. beta-glucosidase (methyl-alpha-D-glucoside)
   H2O + alpha-Methyl-D-glucoside ⇌ D-glucose + methanol  (cytosol)
   Genes: 548480.3.peg.1357 or 548480.3.peg.1628 or 548480.3.peg.776

3. beta-glucosidase
   H2O + beta-Methylglucoside ⇌ D-glucose + methanol  (cytosol)
   Genes: 548480.3.peg.1357 or 548480.3.peg.1628 or 548480.3.peg.776

4. 1,4-beta-D-Glucan glucohydrolase, reversible
   cellobiose + H2O ⇌ 2 beta D-glucose  (cytosol)
   Genes: 548480.3.peg.1357 or 548480.3.peg.1628 or 548480.3.peg.766 or 548480.3.peg.776

5. Maltodextrin glucosidase (dextrin)
   Dextrin + 5 H2O → 6 D-glucose  (cytosol)
   Genes: 548480.3.peg.1582 or 548480.3.peg.572

6. beta-fructofuranosidase, EC 3.2.1.26
   H2O + Sucrose 6-phosphate → D-Fructose + D-Glucose 6-phosphate  (cytosol)
   Genes: 548480.3.peg.942

7. Glycogen phosphorylase
   Glycogen + H+ + phosphate ⇌ D-Glucose 1-phosphate + glycogen(n-1)  (cytosol)
   Genes: 548480.3.peg.1521

8. Isomaltose 6-alpha-D-glucanohydrolase
   H2O + Isomaltose, Brachiose → 2 D-glucose  (cytosol)
   Genes: 548480.3.peg.1582 or 548480.3.peg.572

9. Amylomaltase (maltotriose), EC 2.4.1.25
   Maltose + maltotriose → D-glucose + Maltotetraose  (cytosol)
   Genes: 548480.3.peg.1651 or 548480.3.peg.580

10. Amylomaltase (maltotetraose), EC 2.4.1.25
   Maltose + Maltotetraose → D-glucose + maltopentaose  (cytosol)
   Genes: 548480.3.peg.1651 or 548480.3.peg.580

11. Amylomaltase (maltopentaose), EC 2.4.1.25
   Maltose + maltopentaose → D-glucose + Maltohexaose  (cytosol)
   Genes: 548480.3.peg.1651 or 548480.3.peg.580

12. Amylomaltase (maltohexaose), EC 2.4.1.25
   Maltose + Maltohexaose → D-glucose + maltoheptaose  (cytosol)
   Genes: 548480.3.peg.1651 or 548480.3.peg.580

13. Maltodextrin glucosidase (maltoheptaose), EC 3.2.1.20
   H2O + maltoheptaose → D-glucose + Maltohexaose  (cytosol)
   Genes: 548480.3.peg.1582 or 548480.3.peg.572

14. Maltodextrin glucosidase (maltohexaose), EC 3.2.1.20
   H2O + Maltohexaose → D-glucose + maltopentaose  (cytosol)
   Genes: 548480.3.peg.1582 or 548480.3.peg.572

15. Maltodextrin glucosidase (maltopentaose), EC 3.2.1.20, 3.2.1.74
   H2O + maltopentaose → D-glucose + Maltotetraose  (cytosol)
   Genes: 548480.3.peg.1582 or 548480.3.peg.572

16. Maltodextrin glucosidase (maltotetraose)
   H2O + Maltotetraose → D-glucose + maltotriose  (cytosol)
   Genes: 548480.3.peg.1582 or 548480.3.peg.572

17. Maltodextrin Glucosidase (Maltotriose), EC 3.2.1.20
   H2O + maltotriose → D-glucose + Maltose  (cytosol)
   Genes: 548480.3.peg.1582 or 548480.3.peg.572

18. Alpha-Glucosidase, EC 3.2.1.20
   H2O + Maltose → 2 D-glucose  (cytosol)
   Genes: (548480.3.peg.1582 and 548480.3.peg.1585 and 548480.3.peg.1649) or 548480.3.peg.1656 or 548480.3.peg.572

Subsystem: Starch and sucrose metabolism